Biosynthesis of nucleotide sugars - Skermania pinensis
KEGG pathway spin01250
Organism: Skermania pinensis (Prokaryotes > Bacteria > Actinomycetota > Skermania)
Projected from a reference pathway through KEGG orthologs, so not all of it need apply to this organism.
Class: Pathway map

UDP-MurNAc biosynthesis, Fru-6P => UDP-MurNAc (module M00995, complete in this genome)
(1) D-Fructose 6-phosphate => D-Glucosamine 6-phosphate. L-Glutamine + D-Fructose 6-phosphate <=> L-Glutamate + D-Glucosamine 6-phosphate (R00768, EC 2.6.1.16). Catalysed by glutamine---fructose-6-phosphate transaminase (isomerizing): glmS (KV203_04305).
(2) D-Glucosamine 6-phosphate => alpha-D-Glucosamine 1-phosphate. alpha-D-Glucosamine 1-phosphate <=> D-Glucosamine 6-phosphate (R02060, EC 5.4.2.10). Catalysed by phosphoglucosamine mutase: glmM (KV203_04270).
(3) alpha-D-Glucosamine 1-phosphate => N-Acetyl-alpha-D-glucosamine 1-phosphate. Acetyl-CoA + alpha-D-Glucosamine 1-phosphate <=> CoA + N-Acetyl-alpha-D-glucosamine 1-phosphate (R05332, EC 2.3.1.157). Catalysed by bifunctional UDP-N-acetylglucosamine pyrophosphorylase / glucosamine-1-phosphate N-acetyltransferase: glmU (KV203_14445).
(4) N-Acetyl-alpha-D-glucosamine 1-phosphate => UDP-N-acetyl-alpha-D-glucosamine. UTP + N-Acetyl-alpha-D-glucosamine 1-phosphate <=> Diphosphate + UDP-N-acetyl-alpha-D-glucosamine (R00416, EC 2.7.7.23). Catalysed by bifunctional UDP-N-acetylglucosamine pyrophosphorylase / glucosamine-1-phosphate N-acetyltransferase: glmU.
(5) UDP-N-acetyl-alpha-D-glucosamine => UDP-N-acetyl-3-(1-carboxyvinyl)-D-glucosamine. Phosphoenolpyruvate + UDP-N-acetyl-alpha-D-glucosamine <=> UDP-N-acetyl-3-(1-carboxyvinyl)-D-glucosamine + Orthophosphate (R00660, EC 2.5.1.7). Catalysed by UDP-N-acetylglucosamine 1-carboxyvinyltransferase: murA (KV203_05065).
(6) UDP-N-acetyl-3-(1-carboxyvinyl)-D-glucosamine => UDP-N-acetylmuramate. UDP-N-acetylmuramate + NAD+ <=> UDP-N-acetyl-3-(1-carboxyvinyl)-D-glucosamine + NADH + H+ (R03191, EC 1.3.1.98). Catalysed by UDP-N-acetylmuramate dehydrogenase: KV203_02755. Alternatively: UDP-N-acetylmuramate + NADP+ <=> UDP-N-acetyl-3-(1-carboxyvinyl)-D-glucosamine + NADPH + H+ (R03192, EC 1.3.1.98). Catalysed by UDP-N-acetylmuramate dehydrogenase: KV203_02755.

UDP-Glc biosynthesis, Glc => UDP-Glc (module M00549, complete in this genome)
(1) alpha-D-Glucose => alpha-D-Glucose 6-phosphate. ATP + alpha-D-Glucose <=> ADP + alpha-D-Glucose 6-phosphate (R01786, EC 2.7.1.2). Catalysed by glucokinase: KV203_06810, KV203_16450. Alternatively: Polyphosphate + alpha-D-Glucose <=> Polyphosphate + alpha-D-Glucose 6-phosphate (R02189, EC 2.7.1.63). Catalysed by polyphosphate glucokinase: KV203_18725.
(2) alpha-D-Glucose 6-phosphate => D-Glucose 1-phosphate. D-Glucose 1-phosphate <=> alpha-D-Glucose 6-phosphate (R00959, EC 5.4.2.2). Catalysed by phosphoglucomutase: pgm (KV203_18040).
(3) D-Glucose 1-phosphate => UDP-glucose. UTP + D-Glucose 1-phosphate <=> Diphosphate + UDP-glucose (R00289, EC 2.7.7.9). Catalysed by UTP--glucose-1-phosphate uridylyltransferase: KV203_15135.

dTDP-L-Rha biosynthesis, Glc-1P => dTDP-L-Rha (module M00793, complete in this genome)
(1) D-Glucose 1-phosphate => dTDP-glucose. dTTP + D-Glucose 1-phosphate <=> Diphosphate + dTDP-glucose (R02328, EC 2.7.7.24). Catalysed by glucose-1-phosphate thymidylyltransferase: rfbA (KV203_14385).
(2) dTDP-glucose => dTDP-4-oxo-6-deoxy-D-glucose. dTDP-glucose <=> dTDP-4-oxo-6-deoxy-D-glucose + H2O (R06513, EC 4.2.1.46). Catalysed by dTDP-glucose 4,6-dehydratase: rfbB (KV203_14375).
(3) dTDP-4-oxo-6-deoxy-D-glucose <=> dTDP-4-dehydro-beta-L-rhamnose (R06514, EC 5.1.3.13). Catalysed by dTDP-4-dehydrorhamnose 3,5-epimerase: rfbC (KV203_14360), KV203_14380.
(4) dTDP-4-dehydro-beta-L-rhamnose => dTDP-L-rhamnose. dTDP-L-rhamnose + NADP+ <=> dTDP-4-dehydro-beta-L-rhamnose + NADPH + H+ (R02777, EC 1.1.1.133). Catalysed by dTDP-4-dehydrorhamnose reductase: rfbD (KV203_15590).

GDP-Man biosynthesis, Fru-6P => GDP-Man (module M01000, complete in this genome)
(1) D-Fructose 6-phosphate <=> D-Mannose 6-phosphate. D-Mannose 6-phosphate <=> D-Fructose 6-phosphate (R00772, EC 5.3.1.8). Catalysed by mannose-6-phosphate isomerase: manA (KV203_15540).
(2) D-Mannose 6-phosphate <=> D-Mannose 1-phosphate (R01818, EC 5.4.2.8). Catalysed by phosphomannomutase: KV203_15550.
(3) D-Mannose 1-phosphate => GDP-mannose. GTP + D-Mannose 1-phosphate <=> Diphosphate + GDP-mannose (R00885, EC 2.7.7.13). Catalysed by mannose-1-phosphate guanylyltransferase: KV203_15580.

GDP-L-Fuc biosynthesis, GDP-Man => GDP-L-Fuc (module M01016, complete in this genome)
(1) GDP-mannose => GDP-4-dehydro-6-deoxy-D-mannose. GDP-mannose <=> GDP-4-dehydro-6-deoxy-D-mannose + H2O (R00888, EC 4.2.1.47). Catalysed by GDPmannose 4,6-dehydratase: gmd (KV203_01240).
(2) GDP-4-dehydro-6-deoxy-D-mannose => GDP-L-fucose. GDP-L-fucose + NADP+ <=> GDP-4-dehydro-6-deoxy-D-mannose + NADPH + H+ (R05692, EC 1.1.1.271). Catalysed by GDP-L-fucose synthase: KV203_01235.

UDP-Galf biosynthesis, UDP-Glc => UDP-Galf (module M01004, complete in this genome)
(1) UDP-glucose <=> UDP-alpha-D-galactose (R00291, EC 5.1.3.2). Catalysed by UDP-glucose 4-epimerase: KV203_02885, galE (KV203_07565).
(2) UDP-alpha-D-galactose <=> UDP-alpha-D-galactofuranose (R00505, EC 5.4.99.9). Catalysed by UDP-galactopyranose mutase: glf (KV203_00795).

Further reactions
D-Glucose 1-phosphate => CDP-glucose. CTP + D-Glucose 1-phosphate <=> Diphosphate + CDP-glucose (R00956, EC 2.7.7.33). Catalysed by glucose-1-phosphate cytidylyltransferase: KV203_14340.
UDP-glucose => UDP-glucuronate. UDP-glucose + H2O + 2 NAD+ <=> UDP-glucuronate + 2 NADH + 2 H+ (R00286, EC 1.1.1.22). Catalysed by UDPglucose 6-dehydrogenase: KV203_05815.
D-Glucose 1-phosphate => ADP-glucose. ATP + D-Glucose 1-phosphate <=> Diphosphate + ADP-glucose (R00948, EC 2.7.7.27). Catalysed by glucose-1-phosphate adenylyltransferase: glgC (KV203_14765).
alpha-D-Glucose 6-phosphate <=> D-Fructose 6-phosphate (R13199, EC 5.3.1.9). Catalysed by glucose-6-phosphate isomerase: pgi (KV203_15265).
UDP-L-arabinose <=> UDP-L-arabinofuranose (R09009, EC 5.4.99.9). Catalysed by UDP-galactopyranose mutase: glf.
D-Fructose => D-Fructose 6-phosphate. ATP + D-Fructose <=> ADP + D-Fructose 6-phosphate (R00760, EC 2.7.1.4). Catalysed by fructokinase: KV203_16230.

Modules complete in this genome
UDP-Glc biosynthesis, Glc => UDP-Glc (M00549)
dTDP-L-Rha biosynthesis, Glc-1P => dTDP-L-Rha (M00793)
UDP-GlcNAc biosynthesis, prokaryotes, Fru-6P => UDP-GlcNAc (M00909)
UDP-MurNAc biosynthesis, Fru-6P => UDP-MurNAc (M00995)
GDP-L-Fuc biosynthesis, GDP-Man => GDP-L-Fuc (M01016)
UDP-Galf biosynthesis, UDP-Glc => UDP-Galf (M01004)
GDP-Man biosynthesis, Fru-6P => GDP-Man (M01000)
